Path2Models BMID000000141341: Chlorocyclohexane and chlorobenzene degradation
Organism: Bordetella parapertussis (strain 12822 / ATCC BAA-587 / NCTC 13253)
11 reactions and 13 genes.
The model assigns no subsystems; reactions are grouped by the KEGG pathway of their KEGG reaction, so a group may be only a fragment of its pathway. Arrows are two-way because the pipeline did not curate directions.

1. 4-carboxymethylenebut-2-en-4-olide lactonohydrolase (MNXR60298_i), EC 3.1.1.45
   H2O + trans-dienelactone ⇌ H(+) + maleylacetate  (intracellular)
   Genes: BPP1116 or BPP1871 or BPP2783 or MetaCyc_BPP1871_MONOMER or MetaCyc_BPP2783_MONOMER

2. 4-Carboxymethylenebut-2-en-4-olide lactonohydrolase (MNXR10798_i), EC 3.1.1.45
   H2O + 4-carboxylatomethylenebut-2-en-4-olide ⇌ H(+) + maleylacetate  (intracellular)
   Genes: BPP1116 or BPP1871 or BPP2783 or MetaCyc_BPP1871_MONOMER or MetaCyc_BPP2783_MONOMER

3. Chloroacetic acid halidohydrolase (MNXR9912_i), EC 3.8.1.10, 3.8.1.2, 3.8.1.3, 3.8.1.9
   H(+) + glycolate + Cl(-) ⇌ chloroacetate + H2O  (intracellular)
   Genes: BPP2397 or BPP4207 or MetaCyc_BPP0446_MONOMER

4. 4-carboxymethylenebut-2-en-4-olide lactonohydrolase (MNXR60296_i), EC 3.1.1.45
   H2O + 2,5-dichloro-trans-dienelactone ⇌ H(+) + 2,5-dichloro-4-oxohex-2-enedioate(2-)  (intracellular)
   Genes: BPP1116 or BPP1871 or BPP2783

5. R05511 (MNXR16163_i), EC 3.1.1.45
   H2O + cis-2-chloro-4-carboxylatomethylenebut-2-en-1,4-olide ⇌ H(+) + 2-chloromaleylacetate  (intracellular)
   Genes: BPP1116 or BPP1871 or BPP2783

6. Protoanemonin lactonohydrolase (MNXR41907_i), EC 3.1.1.45
   H2O + protoanemonin ⇌ H(+) + cis-Acetylacrylate  (intracellular)
   Genes: BPP1116 or BPP1871 or BPP2783

7. 2,3,5-trichlorodienelactone lactonohydrolase (MNXR61046_i), EC 3.1.1.45
   H2O + 2,3,5-Trichlorodienelactone ⇌ H(+) + 2,3,5-trichloromaleylacetic acid  (intracellular)
   Genes: BPP1116 or BPP1871 or BPP2783

8. catechol:oxygen 1,2-oxidoreductase (MNXR16933_i), EC 1.13.11.1
   2 H(+) + 2-chloro-cis,cis-muconate(2-) ⇌ 3-chlorocatechol + dioxygen  (intracellular)

9. benzene,NADH:oxygene 1,2-oxidoreductase (MNXR7517_i), EC 1.14.12.3
   H(+) + NADH(2-) + benzene + dioxygen ⇌ cis-1,2-dihydrobenzene-1,2-diol + NAD(+)  (intracellular)
   Genes: BPP0275 or BPP0276 or BPP2184 or BPP2189 or BPP2834

10. R05446 (MNXR16113_i), EC 1.14.13.-
   H2O + Cl(-) + 5-chlorohydroxyquinol + 2 NAD(+) ⇌ H(+) + 2 NADH(2-) + 2,5-dichloro-p-quinol + dioxygen  (intracellular)
   Genes: BPP0275 or BPP2184 or BPP2834

11. R04258 (MNXR15616_i), EC 1.13.11.1
   2 H(+) + 3-chloro-cis,cis-muconate(2-) ⇌ 4-chlorocatechol + dioxygen  (intracellular)

Genes: BPP1116, BPP1871, BPP2783, MetaCyc_BPP1871_MONOMER, MetaCyc_BPP2783_MONOMER, BPP2397, BPP4207, MetaCyc_BPP0446_MONOMER, BPP0275, BPP0276, BPP2184, BPP2189, BPP2834